Pentose phosphate pathway - Wolbachia endosymbiont of Frankliniella intonsa
KEGG pathway wend00030
Organism: Wolbachia endosymbiont of Frankliniella intonsa (Prokaryotes > Bacteria > Alphaproteobacteria > Wolbachia)
Derived from the reference map by orthology, which does not show that the pathway is active here.
Class: Metabolism > Carbohydrate metabolism

Pentose phosphate pathway, non-oxidative phase, fructose-6P => ribose-5P (module M00007, partly present):
(1) D-Fructose 6-phosphate + D-Glyceraldehyde 3-phosphate <=> D-Erythrose 4-phosphate + D-Xylulose 5-phosphate (R01067, EC 2.2.1.1). Catalysed by transketolase: tkt (M3L71_04860).
(2) D-Erythrose 4-phosphate + D-Fructose 6-phosphate <=> Sedoheptulose 7-phosphate + D-Glyceraldehyde 3-phosphate. Sedoheptulose 7-phosphate + D-Glyceraldehyde 3-phosphate <=> D-Erythrose 4-phosphate + D-Fructose 6-phosphate (R08575, EC 2.2.1.2). Catalysed by transaldolase: fsa (M3L71_06550).
(3) Sedoheptulose 7-phosphate + D-Glyceraldehyde 3-phosphate <=> D-Ribose 5-phosphate + D-Xylulose 5-phosphate (R01641, EC 2.2.1.1). Catalysed by transketolase: tkt.
(4) D-Xylulose 5-phosphate <=> D-Ribulose 5-phosphate. D-Ribulose 5-phosphate <=> D-Xylulose 5-phosphate (R01529, EC 5.1.3.1). Catalysed by ribulose-phosphate 3-epimerase: rpe (M3L71_01845).
(5) D-Ribulose 5-phosphate <=> D-Ribose 5-phosphate. Reaction R01056. No gene is listed for this step.

Further reactions:
- D-Fructose 1,6-bisphosphate <=> D-Glyceraldehyde 3-phosphate. D-Fructose 1,6-bisphosphate <=> Glycerone phosphate + D-Glyceraldehyde 3-phosphate (R01068, EC 4.1.2.13). Catalysed by fructose-bisphosphate aldolase, class I: M3L71_00730.
- D-Ribose 5-phosphate <=> 5-Phospho-alpha-D-ribose 1-diphosphate. ATP + D-Ribose 5-phosphate <=> AMP + 5-Phospho-alpha-D-ribose 1-diphosphate (R01049, EC 2.7.6.1). Catalysed by ribose-phosphate pyrophosphokinase: M3L71_04855.
- D-Fructose 1,6-bisphosphate => D-Fructose 6-phosphate. D-Fructose 1,6-bisphosphate + H2O <=> D-Fructose 6-phosphate + Orthophosphate (R00762, EC 3.1.3.11). Catalysed by fructose-1,6-bisphosphatase II: glpX (M3L71_04280).

Modules complete in this genome:
- PRPP biosynthesis, ribose-5P => PRPP (M00005)
